Organism: Rattus norvegicus
Category: Metabolic
Propagated by homology from PW026077

## Description
A triglyceride (TG, triacylglycerol, TAG, or triacylglyceride) is an ester derived from glycerol and three fatty acids. Triglycerides are the main constituents of body fat in humans and other animals, as well as vegetable fat. They are also present in the blood to enable the bidirectional transference of adipose fat and blood glucose from the liver, and are a major component of human skin oils. (Wikipedia) De novo biosynthesis of triglycerides is also known as the phosphatidic acid pathway, and it is mainly associated with the liver and adipose tissue. All membrane-localized enzymes are coloured dark green in the image. First, dihydroxyacetone phosphate (or glycerone phosphate) from glycolysis is used by the cytosolic enzyme glycerol-3-phosphate dehydrogenase [NAD(+)] to synthesize sn-glycerol 3-phosphate. Second, the mitochondrial outer membrane enzyme glycerol-3-phosphate acyltransferase esterifies an acyl-group to the sn-1 position of sn-glycerol 3-phosphate to form 1-acyl-sn-glycerol 3-phosphate (lysophosphatidic acid or LPA). The next three steps are localized to the endoplasmic reticulum membrane. The enzyme 1-acyl-sn-glycerol-3-phosphate acyltransferase converts LPA into phosphatidic acid (1,2-diacyl-sn-glycerol 3-phosphate) by esterifying an acyl-group to the sn-2 position of the glycerol backbone. Next, magnesium-dependent phosphatidate phosphatase catalyzes the conversion of phosphatidic acid into diacylglycerol. Last, the enzyme diacylglycerol O-acyltransferase synthesizes triacylglycerol from diacylglycerol and a fatty acyl-CoA.

## Reactions among these elements
1. Dihydroxyacetone phosphate + NADH => Glycerol 3-phosphate + NAD; catalyst: Glycerol-3-phosphate dehydrogenase [NAD(+)], cytoplasmic
2. Docosadienoyl-CoA + Glycerol 3-phosphate => Coenzyme A + LysoPA(22:2(13Z,16Z)/0:0); catalyst: Glycerol-3-phosphate acyltransferase (Gpat2)
3. LysoPA(22:2(13Z,16Z)/0:0) + Clupanodonoyl-CoA => Coenzyme A + PA(22:2(13Z,16Z)/22:5(7Z,10Z,13Z,16Z,19Z)); catalyst: 1-Acyl-sn-glycerol-3-phosphate acyltransferase
4. PA(22:2(13Z,16Z)/22:5(7Z,10Z,13Z,16Z,19Z)) + Water => DG(22:2(13Z,16Z)/22:5(7Z,10Z,13Z,16Z,19Z)/0:0) + Phosphate; catalyst: Phosphatidate phosphatase
5. DG(22:2(13Z,16Z)/22:5(7Z,10Z,13Z,16Z,19Z)/0:0) + Adrenoyl-CoA => TG(22:2(13Z,16Z)/22:5(7Z,10Z,13Z,16Z,19Z)/22:4(7Z,10Z,13Z,16Z)) + Coenzyme A; catalyst: Diacylglycerol O-acyltransferase

## Proteins
Glycerol-3-phosphate dehydrogenase [NAD(+)], cytoplasmic (Gpd1, Q5I0F4)

## Metabolites
Adrenoyl-CoA; Clupanodonoyl-CoA; Coenzyme A; DG(22:2(13Z,16Z)/22:5(7Z,10Z,13Z,16Z,19Z)/0:0); Dihydroxyacetone phosphate; Docosadienoyl-CoA; Glycerol 3-phosphate; Hydrogen Ion; LysoPA(22:2(13Z,16Z)/0:0); NAD; NADH; PA(22:2(13Z,16Z)/22:5(7Z,10Z,13Z,16Z,19Z)); Phosphate; TG(22:2(13Z,16Z)/22:5(7Z,10Z,13Z,16Z,19Z)/22:4(7Z,10Z,13Z,16Z)); Water

Pathway: De Novo Triacylglycerol Biosynthesis TG(22:2(13Z,16Z)/22:5(7Z,10Z,13Z,16Z,19Z)/22:4(7Z,10Z,13Z,16Z)) (PW175406)